Lactobacillus ruminis strain UBA626 (Tjmoutinho/Lactobacillus), a genome-scale metabolic model of Ligilactobacillus ruminis: subsystems with one or two reactions
The model file names no subsystems; reactions are grouped by the subsystem or pathway that their identifiers have in BiGG, VMH, KEGG or MetaCyc, so a group may be only a fragment of its pathway.

Limonene and pinene degradation
- H2O + NAD + trans-2-Methyl-5-isopropylhexa-2,5-dienal ⇌ NADH + 2 H+ + trans-2-Methyl-5-isopropylhexa-2,5-dienoic acid in the cytosol. trans-2-Methyl-5-isopropylhexa-2,5-dienal dehydrogenase (EC 1.2.1.-), encoded by 1623_._17_._peg_._898.
- H2O + NAD + cis-2-Methyl-5-isopropylhexa-2,5-dienal ⇌ NADH + 2 H+ + cis-2-Methyl-5-isopropylhexa-2,5-dienoic acid in the cytosol. cis-2-Methyl-5-isopropylhexa-2,5-dienal dehydrogenase (EC 1.2.1.-), encoded by 1623_._17_._peg_._898.

S-adenosyl-L-methionine cycle I
- S-Ribosylhomocysteine → Homocysteine + 4-5-dihydroxy-2-3-pentanedione in the cytosol. S-ribosylhomocysteine lyase (EC 4.4.1.21), encoded by 1623_._17_._peg_._193.

Methane metabolism
- ATP + D-fructose-6-phosphate ⇌ ADP + H+ + D-fructose-1,6-bisphosphate in the cytosol. ATP:D-fructose-6-phosphate 1-phosphotransferase (EC 2.7.1.11), encoded by 1623_._17_._peg_._1296 or (1623_._17_._peg_._1613 or 1623_._17_._peg_._841).
- H2O + D-fructose-1,6-bisphosphate → Phosphate + D-fructose-6-phosphate in the cytosol. D-Fructose-1,6-bisphosphate 1-phosphohydrolase (EC 3.1.3.11), encoded by 1623_._17_._peg_._222.

superpathway of purines degradation in plants
- H2O + H+ + Guanosine ⇌ NH3 + Xanthosine in the cytosol. Guanosine aminohydrolase (EC 3.5.4.15), encoded by 1623_._17_._peg_._231.

(aminomethyl)phosphonate degradation
- H2O + PPi → 2 Phosphate + H+ in the cytosol. diphosphate phosphohydrolase (EC 3.6.1.1), encoded by 1623_._17_._peg_._491.

beta-Alanine metabolism
- H2O + N-Acetyl-beta-alanine ⇌ Acetate + beta-Alanine in the cytosol. N-Acetyl-beta-alanine amidohydrolase (EC 3.5.1.21), encoded by 1623_._17_._peg_._666.
- beta-Alanyl-CoA ⇌ NH3 + Acrylyl-CoA in the cytosol. beta-alanyl-CoA ammonia-lyase (acryloyl-CoA-forming) (EC 4.3.1.6), encoded by 1623_._17_._peg_._529.

Phosphonate and phosphinate metabolism
- CTP + Ciliatine ⇌ PPi + H+ + CMPciliatine in the cytosol. CTP:ethanolamine-phosphate cytidylyltransferase (EC 2.7.7.14), encoded by 1623_._17_._peg_._938.

Taurine and hypotaurine metabolism
- ATP + Acetate ⇌ ADP + Acetylphosphate in the cytosol. ATP:acetate phosphotransferase (EC 2.7.2.1, 2.7.2.15), encoded by 1623_._17_._peg_._108 or 1623_._17_._peg_._773.
- Phosphate + Acetyl-CoA ⇌ CoA + Acetylphosphate in the cytosol. acetyl-CoA:phosphate acetyltransferase (EC 2.3.1.8), encoded by 1623_._17_._peg_._218.

Inositol phosphate metabolism
- H2O + Inositol 1-phosphate → Phosphate + L-Inositol in the cytosol. 1D-myo-Inositol 1-phosphate phosphohydrolase (EC 3.1.3.25), encoded by 1623_._17_._peg_._1505.
- H2O + Inositol 4-phosphate → Phosphate + L-Inositol in the cytosol. 1D-myo-Inositol 4-phosphate phosphohydrolase (EC 3.1.3.25), encoded by 1623_._17_._peg_._1505.

pyruvate fermentation to opines
- H2O + NAD + beta-Alanopine ⇌ NADH + Pyruvate + H+ + beta-Alanine in the cytosol. N-(D-1-carboxyethyl)-beta-alanine:NAD+ oxidoreductase (beta-alanine-forming) (EC 1.5.1.26), encoded by 1623_._17_._peg_._1348.

L-proline biosynthesis II (from arginine)
- H2O + 2 H+ + Citrulline ⇌ CO2 + NH3 + Ornithine in the cytosol. L-Citrulline N5-carbamoyldihydrolase (EC 3.5.1.20), encoded by 1623_._17_._peg_._55.

poly(ribitol phosphate) wall teichoic acid biosynthesis I (B. subtilis)
- UDP-N-acetyl-D-mannosamine + Undecaprenyl diphospho N-acetyl-glucosamine ⇌ UDP + N-Acetyl-beta-D-mannosaminyl-1,4-N-acetyl-D- glucosaminyldiphosphoundecaprenol in the cytosol. UDP-N-acetyl-D-mannosamine:N-acetyl-beta-D-glucosaminyldiphosphoundecaprenol beta-1,4-N-acetylmannosaminyltransferase (EC 2.4.1.187), encoded by 1623_._17_._peg_._670.

fructan biosynthesis
- 2 Sucrose ⇌ D-Glucose + 1F-beta-D-Fructosylsucrose in the cytosol. sucrose:sucrose 1'-beta-D-fructosyltransferase (EC 2.4.1.99), encoded by 1623_._17_._peg_._626.

glycerol degradation I
- Glycerol [cytosol] ⇌ Glycerol [extracellular]. glycerol transport in/out via diffusion reversible, encoded by 1623_._17_._peg_._388.

citrate lyase activation
- ATP + Dephospho-CoA ⇌ Adenine + 2'-(5''-triphosphoribosyl)-3'-dephospho-CoA in the cytosol. ATP:3'-dephospho-CoA 5-triphosphoribosyltransferase (EC 2.4.2.52, 2.7.8.25), encoded by 1623_._17_._peg_._1601.

Sphingolipid metabolism
- Neu5Ac + Cerebroside ⇌ H2O + GM4 in the cytosol. Acylneuraminyl hydrolase (EC 3.2.1.18), encoded by 1623_._17_._peg_._777.

Clavulanic acid biosynthesis
- L-Arginine + Glyceraldehyde3-phosphate ⇌ Phosphate + H+ + L-N2-(2-Carboxyethyl)arginine in the cytosol. rxn03762 (EC 2.5.1.66), encoded by 1623_._17_._peg_._1591 or 1623_._17_._peg_._559.

Riboflavin metabolism
- ATP + Riboflavin ⇌ ADP + FMN + H+ in the cytosol. ATP:riboflavin 5'-phosphotransferase (EC 2.7.1.26), encoded by 1623_._17_._peg_._642 and 1623_._17_._peg_._642.
- ATP + FMN → PPi + FAD in the cytosol. ATP:FMN adenylyltransferase (EC 2.7.7.2), encoded by 1623_._17_._peg_._642 and 1623_._17_._peg_._642.

Aminobenzoate degradation
- H2O + Benzamide → NH3 + Benzoate in the cytosol. Acylamide aminohydrolase (EC 3.5.1.4), encoded by 1623_._17_._peg_._270.
- H+ + 4-Hydroxybenzoate ⇌ CO2 + Phenol in the cytosol. 4-hydroxybenzoate carboxy-lyase (phenol-forming) (EC 4.1.1.61), encoded by 1623_._17_._peg_._258.

Synthesis and degradation of ketone bodies
- H2O + Acetyl-CoA + Acetoacetyl-CoA → CoA + H+ + HMG-CoA in the cytosol. acetyl-CoA:acetoacetyl-CoA C-acetyltransferase (thioester-hydrolysing, carboxymethyl-forming) (EC 2.3.3.10, 4.1.3.5), encoded by 1623_._17_._peg_._1145.

Ether lipid metabolism
- CMP + 2 H+ + Plasmenylethanolamine ⇌ CDPethanolamine + 1-Alkenyl-2-acylglycerol in the cytosol. rxn07261 (EC 2.7.8.1), encoded by 1623_._17_._peg_._1535.
- CDPethanolamine + 1-Alkyl-2-acylglycerol ⇌ CMP + 2 H+ + 1-Alkyl-2-acylglycerophosphoethanolamine in the cytosol. CDPethanolamine:1-alkyl-2-acylglycerol ethanolaminephosphotransferase (EC 2.7.8.1), encoded by 1623_._17_._peg_._1535.

succinoglycan biosynthesis
- UDP-galactose + Undecaprenylphosphate ⇌ UMP + alpha-D-Galactosyl-diphosphoundecaprenol in the cytosol. UDP galactose:undecaprenyl-phosphate galactose phosphotransferase (EC 2.7.8.6), encoded by 1623_._17_._peg_._980.

Polycyclic aromatic hydrocarbon degradation
- H2O + NAD + 1-Hydroxy-2-naphthaldehyde ⇌ NADH + 2 H+ + 1-Hydroxy-2-naphthoate in the cytosol. rxn03921 (EC 1.2.1.-), encoded by 1623_._17_._peg_._898.
- H2O + NAD + o-Formylbenzoic acid ⇌ NADH + 2 H+ + Phthalate in the cytosol. 2-formylbenzoate:NAD+ oxidoreductase (EC 1.2.1.78), encoded by 1623_._17_._peg_._898.

Lysine degradation
- 2-Oxo-6-aminocaproate → H2O + H+ + delta1-Piperideine-2-carboxylate in the cytosol. 6-Amino-2-oxohexanoate cyclation, no gene assigned.
- H2O + NADP + Lysopine ⇌ NADPH + Pyruvate + L-Lysine + H+ in the cytosol. N2-(D-1-carboxylethyl)-L-lysine:NADP+ oxidoreductase (L-lysine-forming) (EC 1.5.1.16), encoded by 1623_._17_._peg_._665.

Chloroalkane and chloroalkene degradation
- NAD + trans-3-Chloro-2-propene-1-ol ⇌ NADH + H+ + 3-Chloroallyl aldehyde in the cytosol. trans-3-Chloro-2-propene-1-ol:NAD+ oxidoreductase (EC 1.1.1.1), encoded by 1623_._17_._peg_._656 or 1623_._17_._peg_._690.
- NAD + cis-3-Chloro-2-propene-1-ol ⇌ NADH + H+ + cis-3-Chloroallyl aldehyde in the cytosol. cis-3-Chloro-2-propene-1-ol:NAD+ oxidoreductase (EC 1.1.1.1), encoded by 1623_._17_._peg_._656 or 1623_._17_._peg_._690.

Flavone and flavonol biosynthesis
- S-Adenosyl-L-methionine + Apigenin ⇌ S-Adenosyl-homocysteine + H+ + Acacetin in the cytosol. S-Adenosyl-L-methionine:5,7,4'-trihydroxyflavone 4'-O-methyltransferase (EC 2.1.1.75), encoded by 1623_._17_._peg_._1744.

Butanoate metabolism
- ACTN ⇌ (S)-Acetoin in the cytosol. (R)-Acetoin racemase (EC 5.1.2.4), encoded by 1623_._17_._peg_._417.

rubber biosynthesis
- Isopentenyldiphosphate + Farnesyldiphosphate → PPi + H+ + trans,trans,cis-Geranylgeranyl diphosphate in the cytosol. Farnesyl diphosphate:Isopentenyl diphosphate farnesyl cistransferase (EC 2.5.1.-), encoded by 1623_._17_._peg_._1040.

Nitrogen metabolism
- H2O + NADP + Nitrite ⇌ NADPH + H+ + Nitrate in the cytosol. nitrite:NADP+ oxidoreductase (EC 1.7.1.2, 1.7.1.3), encoded by 1623_._17_._peg_._29.

Glyoxylate and dicarboxylate metabolism
- NAD + Glycine + Tetrahydrofolate ⇌ NADH + CO2 + NH3 + 5-10-Methylenetetrahydrofolate in the cytosol. glycine synthase (EC 1.4.4.2, 1.8.1.4, 2.1.2.10), encoded by 1623_._17_._peg_._856.

sophoraflavanone G biosynthesis
- DMAPP + Leachianone G ⇌ PPi + H+ + Sophoraflavanone G in the cytosol. dimethylallyl-diphosphate:leachianone-G 2''-dimethylallyltransferase (EC 2.5.1.71), encoded by 1623_._17_._peg_._401.

Fatty Acid Degradation
- NAD + 1-Alcohol ⇌ NADH + H+ + RCHO in the cytosol. primary_alcohol:NAD+ oxidoreductase (EC 1.1.1.1, 1.1.1.71), encoded by 1623_._17_._peg_._656 or 1623_._17_._peg_._690.
- 2 Acetyl-CoA → CoA + Acetoacetyl-CoA in the cytosol. Acetyl-CoA:acetyl-CoA C-acetyltransferase (EC 2.3.1.9), no gene assigned.

heterolactic fermentation
- NAD + 6-Phospho-D-gluconate ⇌ NADH + CO2 + D-Ribulose5-phosphate in the cytosol. rxn11040 (EC 1.1.1.343, 1.1.1.44), encoded by 1623_._17_._peg_._1482.

ATP biosynthesis
- ADP [cytosol] + Phosphate [cytosol] + 4 H+ [extracellular] ⇌ H2O [cytosol] + ATP [cytosol] + 3 H+ [cytosol]. F(1)-ATPase (EC 3.6.3.14, 7.1.2.2), encoded by 1623_._17_._peg_._1593 and 1623_._17_._peg_._1594 and 1623_._17_._peg_._1595 and 1623_._17_._peg_._1596 and 1623_._17_._peg_._1597.

D-Alanine metabolism
- L-Alanine ⇌ D-Alanine in the cytosol. alanine racemase (EC 5.1.1.1), encoded by 1623_._17_._peg_._1223.
- ATP + 2 D-Alanine → ADP + Phosphate + H+ + Ala-Ala in the cytosol. D-AlanineD-Alanine ligase (ADP-forming) (EC 6.3.2.4), no gene assigned.

Lipopolysaccharide biosynthesis
- CTP + KDO → PPi + H+ + CMP-KDO in the cytosol. CTP:3-deoxy-D-manno-octulosonate cytidylyltransferase (EC 2.7.7.38), encoded by 1623_._17_._peg_._1041.

superpathway of methylglyoxal degradation
- D-Lactate + Ubiquinone-8 → Pyruvate + Ubiquinol-8 in the cytosol. D-lactate dehydrogenase (EC 1.1.-.-, 1.1.2.4, 1.1.5.-), encoded by 1623_._17_._peg_._1293.

dibenzothiophene desulfurization
- H2O + 2'-Hydroxybiphenyl-2-sulfinate ⇌ Sulfite + 2-Biphenylol in the cytosol. 2'-hydroxybiphenyl-2-sulfinate sulfohydrolase (EC 3.13.1.3), encoded by 1623_._17_._peg_._695.

Carotenoid biosynthesis
- Violaxanthin ⇌ Neoxanthin in the cytosol. violaxanthin-neoxanthin isomerase (epoxide-opening) (EC 5.3.99.9), encoded by 1623_._17_._peg_._122 or 1623_._17_._peg_._1461 or 1623_._17_._peg_._1611 or 1623_._17_._peg_._768 or 1623_._17_._peg_._803.
- 9'-cis-Neoxanthin ⇌ 9-cis-Violaxanthin in the cytosol. violaxanthin-neoxanthin isomerase (epoxide-opening) (EC 5.3.99.9), encoded by 1623_._17_._peg_._122 or 1623_._17_._peg_._1461 or 1623_._17_._peg_._1611 or 1623_._17_._peg_._768 or 1623_._17_._peg_._803.

Cyanoamino acid metabolism
- (Z)-Phenylacetaldehyde oxime ⇌ H2O + Benzyl cyanide in the cytosol. (Z)-phenylacetaldehyde-oxime hydro-lyase (EC 4.99.1.7), encoded by 1623_._17_._peg_._1223.

Metabolism of xenobiotics by cytochrome P450
- NADH + H+ + Chloral hydrate ⇌ H2O + NAD + Trichloroethanol in the cytosol. Trichloroethanol:NAD+ oxidoreductase (EC 1.1.1.1), encoded by 1623_._17_._peg_._656 or 1623_._17_._peg_._690.

Ascorbate and aldarate metabolism
- Phosphate + H+ + GDP-L-galactose ⇌ GDP + L-Galactose 1-phosphate in the cytosol. rxn07493 (EC 2.7.7.-, 2.7.7.69), encoded by 1623_._17_._peg_._1355.

Glycosphingolipid biosynthesis - ganglio series
- CMP-N-acetylneuraminate + GM3 ⇌ CMP + H+ + GD3 in the cytosol. CMP-N-acetylneuraminate:alpha-N-acetylneuraminyl-2,3-beta-D-galactoside alpha-2,8-N-acetylneuraminyltransferase (EC 2.4.99.8), encoded by 1623_._17_._peg_._1311.

L-lysine biosynthesis V
- NADPH + H+ + N2-Acetyl-L-aminoadipyl-delta-phosphate → NADP + Phosphate + N2-Acetyl-L-aminoadipate semialdehyde in the cytosol. rxn04658 (EC 1.2.1.-), encoded by 1623_._17_._peg_._898.

Sesquiterpenoid and triterpenoid biosynthesis
- Farnesyldiphosphate ⇌ PPi + H+ + alpha-Farnesene in the cytosol. (2E,6E)-farnesyl-diphosphate lyase [(3E,6E)-alpha-farnesene-forming] (EC 4.2.3.46), encoded by 1623_._17_._peg_._1173.

Drug metabolism - other enzymes
- PRPP + 5-FU ⇌ PPi + 5-Fluorouridine monophosphate in the cytosol. 5-fluorouridine monophosphate:diphosphate phospho-alpha-D-ribosyl-transferase (EC 2.4.2.10), encoded by 1623_._17_._peg_._853 or 1623_._17_._peg_._854.
- H2O + H+ + 5'-Deoxy-5-fluorocytidine ⇌ NH3 + Doxifluridine in the cytosol. 5'-deoxy-5-fluorocytidine aminohydrolase (EC 3.5.4.5), encoded by 1623_._17_._peg_._1308.

Styrene degradation
- H2O + Acrylamide → NH3 + Acrylate in the cytosol. AMID5 (EC 3.5.1.4), encoded by 1623_._17_._peg_._270.

C5-Branched dibasic acid metabolism
- CO2 + 2-Oxobutyrate ⇌ H+ + Methyloxaloacetate in the cytosol. methyloxaloacetate carboxy-lyase (2-oxobutanoate-forming) (EC 4.1.1.3), encoded by 1623_._17_._peg_._1465.

Tyrosine metabolism
- NAD + 3,4-Dihydroxyphenylethyleneglycol ⇌ NADH + H+ + 3,4-Dihydroxymandelaldehyde in the cytosol. 3,4-Dihydroxyphenylethyleneglycol:NAD+ oxidoreductase (EC 1.1.1.1), encoded by 1623_._17_._peg_._656 or 1623_._17_._peg_._690.
- H2O + L-Tyrosine → NH3 + Pyruvate + Phenol in the cytosol. L-tyrosine phenol-lyase (deaminating; pyruvate-forming) (EC 4.1.99.2), no gene assigned.

sedoheptulose bisphosphate bypass
- ATP + Sedoheptulose7-phosphate ⇌ ADP + H+ + Sedoheptulose 1,7-bisphosphate in the cytosol. ATP:Sedoheptulose 7-phosphate 1-phosphotransferase (EC 2.7.1.11), encoded by 1623_._17_._peg_._1296 or (1623_._17_._peg_._1613 or 1623_._17_._peg_._841).

pentose phosphate pathway (oxidative branch) I
- NADP + D-glucose-6-phosphate ⇌ NADPH + H+ + 6-phospho-D-glucono-1-5-lactone in the cytosol. D-glucose-6-phosphate:NADP+ 1-oxidoreductase (EC 1.1.1.363, 1.1.1.49), encoded by 1623_._17_._peg_._1008.

2'-deoxymugineic acid phytosiderophore biosynthesis
- 3 S-Adenosyl-L-methionine ⇌ 4 H+ + 3 5-Methylthioadenosine + Nicotianamine in the cytosol. S-adenosyl-L-methionine:S-adenosyl-L-methionine 3-amino-3-carboxypropyltransferase (EC 2.5.1.43), encoded by 1623_._17_._peg_._575.

superpathway of pentose and pentitol degradation
- D-Arabinonate ⇌ H2O + 2-Dehydro-3-deoxy-D-xylonate in the cytosol. D-Arabinonate hydro-lyase (EC 4.2.1.5), encoded by 1623_._17_._peg_._1215.

L-leucine degradation I
- NAD + CoA + 4MOP → NADH + CO2 + Isovaleryl-CoA in the cytosol. 4-methyl-2-oxopentanoate:NAD+ oxidoreductase (CoA-mehtylpropanoylating) (EC 1.2.1.25), no gene assigned.

L-isoleucine degradation I
- NAD + CoA + 3MOP → NADH + CO2 + 2-Methylbutyryl-CoA in the cytosol. (S)-3-methyl-2-oxopentanoate:NAD+ 2-oxidoreductase (CoA-methylbutanoylating) (EC 1.2.1.-, 1.2.1.25), no gene assigned.

superpathway of chorismate metabolism
- 1-4-Dihydroxy-2-naphthoate + Farnesylfarnesylgeraniol → CO2 + PPi + 2-Demethylmenaquinol 8 in the cytosol. 1,4-dihydroxy-2-naphthoate octaprenyltransferase (EC 2.5.1.74), no gene assigned.

enterobacterial common antigen biosynthesis
- UDP-N-acetylglucosamine + Undecaprenylphosphate → UMP + Undecaprenyl diphospho N-acetyl-glucosamine in the cytosol. UDP-N-acetyl-D-glucosamine:undecaprenyl-phosphate N-acetyl-D-glucosamine phosphotransferase (EC 2.7.8.33), no gene assigned.

superpathway of ergosterol biosynthesis I
- NADP + 2 PPi + H+ + Supraene → NADPH + 2 Farnesyldiphosphate in the cytosol. Squalene synthase (EC 2.5.1.21), no gene assigned.